One subsystem of The Consensus Genome-Scale Metabolic Model of Yeast (hongzhonglu/digital_cell_course), a genome-scale metabolic model of Saccharomyces cerevisiae S288C: 52 reactions and 1 gene.

1. 1-phosphatidyl-1D-myo-inositol (1-16:0, 2-16:1) transport, ER membrane-cell envelope
   1-phosphatidyl-1D-myo-inositol (1-16:0, 2-16:1) [endoplasmic reticulum membrane] ⇌ 1-phosphatidyl-1D-myo-inositol (1-16:0, 2-16:1) [cell envelope]

2. 1-phosphatidyl-1D-myo-inositol (1-16:1, 2-16:1) transport, ER membrane-cell envelope
   1-phosphatidyl-1D-myo-inositol (1-16:1, 2-16:1) [endoplasmic reticulum membrane] ⇌ 1-phosphatidyl-1D-myo-inositol (1-16:1, 2-16:1) [cell envelope]

3. 1-phosphatidyl-1D-myo-inositol (1-18:0, 2-16:1) transport, ER membrane-cell envelope
   1-phosphatidyl-1D-myo-inositol (1-18:0, 2-16:1) [endoplasmic reticulum membrane] ⇌ 1-phosphatidyl-1D-myo-inositol (1-18:0, 2-16:1) [cell envelope]

4. 1-phosphatidyl-1D-myo-inositol (1-18:1, 2-16:1) transport, ER membrane-cell envelope
   1-phosphatidyl-1D-myo-inositol (1-18:1, 2-16:1) [endoplasmic reticulum membrane] ⇌ 1-phosphatidyl-1D-myo-inositol (1-18:1, 2-16:1) [cell envelope]

5. 1-phosphatidyl-1D-myo-inositol (1-16:0, 2-18:1) transport, ER membrane-cell envelope
   1-phosphatidyl-1D-myo-inositol (1-16:0, 2-18:1) [endoplasmic reticulum membrane] ⇌ 1-phosphatidyl-1D-myo-inositol (1-16:0, 2-18:1) [cell envelope]

6. 1-phosphatidyl-1D-myo-inositol (1-16:1, 2-18:1) transport, ER membrane-cell envelope
   1-phosphatidyl-1D-myo-inositol (1-16:1, 2-18:1) [endoplasmic reticulum membrane] ⇌ 1-phosphatidyl-1D-myo-inositol (1-16:1, 2-18:1) [cell envelope]

7. 1-phosphatidyl-1D-myo-inositol (1-18:0, 2-18:1) transport, ER membrane-cell envelope
   1-phosphatidyl-1D-myo-inositol (1-18:0, 2-18:1) [endoplasmic reticulum membrane] ⇌ 1-phosphatidyl-1D-myo-inositol (1-18:0, 2-18:1) [cell envelope]

8. 1-phosphatidyl-1D-myo-inositol (1-18:1, 2-18:1) transport, ER membrane-cell envelope
   1-phosphatidyl-1D-myo-inositol (1-18:1, 2-18:1) [endoplasmic reticulum membrane] ⇌ 1-phosphatidyl-1D-myo-inositol (1-18:1, 2-18:1) [cell envelope]

9. phosphatidylcholine (1-16:0, 2-16:1) transport, ER membrane-cell envelope
   phosphatidylcholine (1-16:0, 2-16:1) [endoplasmic reticulum membrane] ⇌ phosphatidylcholine (1-16:0, 2-16:1) [cell envelope]

10. phosphatidylcholine (1-16:1, 2-16:1) transport, ER membrane-cell envelope
   phosphatidylcholine (1-16:1, 2-16:1) [endoplasmic reticulum membrane] ⇌ phosphatidylcholine (1-16:1, 2-16:1) [cell envelope]

11. phosphatidylcholine (1-18:0, 2-16:1) transport, ER membrane-cell envelope
   phosphatidylcholine (1-18:0, 2-16:1) [endoplasmic reticulum membrane] ⇌ phosphatidylcholine (1-18:0, 2-16:1) [cell envelope]

12. phosphatidylcholine (1-18:1, 2-16:1) transport, ER membrane-cell envelope
   phosphatidylcholine (1-18:1, 2-16:1) [endoplasmic reticulum membrane] ⇌ phosphatidylcholine (1-18:1, 2-16:1) [cell envelope]

13. phosphatidylcholine (1-16:0, 2-18:1) transport, ER membrane-cell envelope
   phosphatidylcholine (1-16:0, 2-18:1) [endoplasmic reticulum membrane] ⇌ phosphatidylcholine (1-16:0, 2-18:1) [cell envelope]

14. phosphatidylcholine (1-16:1, 2-18:1) transport, ER membrane-cell envelope
   phosphatidylcholine (1-16:1, 2-18:1) [endoplasmic reticulum membrane] ⇌ phosphatidylcholine (1-16:1, 2-18:1) [cell envelope]

15. phosphatidylcholine (1-18:0, 2-18:1) transport, ER membrane-cell envelope
   phosphatidylcholine (1-18:0, 2-18:1) [endoplasmic reticulum membrane] ⇌ phosphatidylcholine (1-18:0, 2-18:1) [cell envelope]

16. phosphatidylcholine (1-18:1, 2-18:1) transport, ER membrane-cell envelope
   phosphatidylcholine (1-18:1, 2-18:1) [endoplasmic reticulum membrane] ⇌ phosphatidylcholine (1-18:1, 2-18:1) [cell envelope]

17. phosphatidylethanolamine (1-16:0, 2-16:1) transport, ER membrane-cell envelope
   phosphatidylethanolamine (1-16:0, 2-16:1) [endoplasmic reticulum membrane] ⇌ phosphatidylethanolamine (1-16:0, 2-16:1) [cell envelope]
   Genes: DRS2 [YAL026C]

18. phosphatidylethanolamine (1-16:1, 2-16:1) transport, ER membrane-cell envelope
   phosphatidylethanolamine (1-16:1, 2-16:1) [endoplasmic reticulum membrane] ⇌ phosphatidylethanolamine (1-16:1, 2-16:1) [cell envelope]
   Genes: DRS2 [YAL026C]

19. phosphatidylethanolamine (1-18:0, 2-16:1) transport, ER membrane-cell envelope
   phosphatidylethanolamine (1-18:0, 2-16:1) [endoplasmic reticulum membrane] ⇌ phosphatidylethanolamine (1-18:0, 2-16:1) [cell envelope]
   Genes: DRS2 [YAL026C]

20. phosphatidylethanolamine (1-18:1, 2-16:1) transport, ER membrane-cell envelope
   phosphatidylethanolamine (1-18:1, 2-16:1) [endoplasmic reticulum membrane] ⇌ phosphatidylethanolamine (1-18:1, 2-16:1) [cell envelope]
   Genes: DRS2 [YAL026C]

21. phosphatidylethanolamine (1-16:0, 2-18:1) transport, ER membrane-cell envelope
   phosphatidylethanolamine (1-16:0, 2-18:1) [endoplasmic reticulum membrane] ⇌ phosphatidylethanolamine (1-16:0, 2-18:1) [cell envelope]
   Genes: DRS2 [YAL026C]

22. phosphatidylethanolamine (1-16:1, 2-18:1) transport, ER membrane-cell envelope
   phosphatidylethanolamine (1-16:1, 2-18:1) [endoplasmic reticulum membrane] ⇌ phosphatidylethanolamine (1-16:1, 2-18:1) [cell envelope]
   Genes: DRS2 [YAL026C]

23. phosphatidylethanolamine (1-18:0, 2-18:1) transport, ER membrane-cell envelope
   phosphatidylethanolamine (1-18:0, 2-18:1) [endoplasmic reticulum membrane] ⇌ phosphatidylethanolamine (1-18:0, 2-18:1) [cell envelope]
   Genes: DRS2 [YAL026C]

24. phosphatidylethanolamine (1-18:1, 2-18:1) transport, ER membrane-cell envelope
   phosphatidylethanolamine (1-18:1, 2-18:1) [endoplasmic reticulum membrane] ⇌ phosphatidylethanolamine (1-18:1, 2-18:1) [cell envelope]
   Genes: DRS2 [YAL026C]

25. lignoceric acid transport, cell envelope-ER membrane
   lignoceric acid [cell envelope] ⇌ lignoceric acid [endoplasmic reticulum membrane]

26. cerotic acid transport, cell envelope-ER membrane
   cerotic acid [cell envelope] ⇌ cerotic acid [endoplasmic reticulum membrane]

27. phosphatidate (1-16:0, 2-16:1) transport, cell envelope-ER membrane
   phosphatidate (1-16:0, 2-16:1) [cell envelope] ⇌ phosphatidate (1-16:0, 2-16:1) [endoplasmic reticulum membrane]

28. phosphatidate (1-16:1, 2-16:1) transport, cell envelope-ER membrane
   phosphatidate (1-16:1, 2-16:1) [cell envelope] ⇌ phosphatidate (1-16:1, 2-16:1) [endoplasmic reticulum membrane]

29. phosphatidate (1-18:0, 2-16:1) transport, cell envelope-ER membrane
   phosphatidate (1-18:0, 2-16:1) [cell envelope] ⇌ phosphatidate (1-18:0, 2-16:1) [endoplasmic reticulum membrane]

30. phosphatidate (1-18:1, 2-16:1) transport, cell envelope-ER membrane
   phosphatidate (1-18:1, 2-16:1) [cell envelope] ⇌ phosphatidate (1-18:1, 2-16:1) [endoplasmic reticulum membrane]

31. phosphatidate (1-16:0, 2-18:1) transport, cell envelope-ER membrane
   phosphatidate (1-16:0, 2-18:1) [cell envelope] ⇌ phosphatidate (1-16:0, 2-18:1) [endoplasmic reticulum membrane]

32. phosphatidate (1-16:1, 2-18:1) transport, cell envelope-ER membrane
   phosphatidate (1-16:1, 2-18:1) [cell envelope] ⇌ phosphatidate (1-16:1, 2-18:1) [endoplasmic reticulum membrane]

33. phosphatidate (1-18:0, 2-18:1) transport, cell envelope-ER membrane
   phosphatidate (1-18:0, 2-18:1) [cell envelope] ⇌ phosphatidate (1-18:0, 2-18:1) [endoplasmic reticulum membrane]

34. phosphatidate (1-18:1, 2-18:1) transport, cell envelope-ER membrane
   phosphatidate (1-18:1, 2-18:1) [cell envelope] ⇌ phosphatidate (1-18:1, 2-18:1) [endoplasmic reticulum membrane]

35. 1-phosphatidyl-1D-myo-inositol 4-phosphate (1-16:0, 2-16:1) transport, cell envelope-ER membrane
   1-phosphatidyl-1D-myo-inositol 4-phosphate (1-16:0, 2-16:1) [cell envelope] ⇌ 1-phosphatidyl-1D-myo-inositol 4-phosphate (1-16:0, 2-16:1) [endoplasmic reticulum membrane]

36. 1-phosphatidyl-1D-myo-inositol 4-phosphate (1-16:1, 2-16:1) transport, cell envelope-ER membrane
   1-phosphatidyl-1D-myo-inositol 4-phosphate (1-16:1, 2-16:1) [cell envelope] ⇌ 1-phosphatidyl-1D-myo-inositol 4-phosphate (1-16:1, 2-16:1) [endoplasmic reticulum membrane]

37. 1-phosphatidyl-1D-myo-inositol 4-phosphate (1-18:0, 2-16:1) transport, cell envelope-ER membrane
   1-phosphatidyl-1D-myo-inositol 4-phosphate (1-18:0, 2-16:1) [cell envelope] ⇌ 1-phosphatidyl-1D-myo-inositol 4-phosphate (1-18:0, 2-16:1) [endoplasmic reticulum membrane]

38. 1-phosphatidyl-1D-myo-inositol 4-phosphate (1-18:1, 2-16:1) transport, cell envelope-ER membrane
   1-phosphatidyl-1D-myo-inositol 4-phosphate (1-18:1, 2-16:1) [cell envelope] ⇌ 1-phosphatidyl-1D-myo-inositol 4-phosphate (1-18:1, 2-16:1) [endoplasmic reticulum membrane]

39. 1-phosphatidyl-1D-myo-inositol 4-phosphate (1-16:0, 2-18:1) transport, cell envelope-ER membrane
   1-phosphatidyl-1D-myo-inositol 4-phosphate (1-16:0, 2-18:1) [cell envelope] ⇌ 1-phosphatidyl-1D-myo-inositol 4-phosphate (1-16:0, 2-18:1) [endoplasmic reticulum membrane]

40. 1-phosphatidyl-1D-myo-inositol 4-phosphate (1-16:1, 2-18:1) transport, cell envelope-ER membrane
   1-phosphatidyl-1D-myo-inositol 4-phosphate (1-16:1, 2-18:1) [cell envelope] ⇌ 1-phosphatidyl-1D-myo-inositol 4-phosphate (1-16:1, 2-18:1) [endoplasmic reticulum membrane]

41. 1-phosphatidyl-1D-myo-inositol 4-phosphate (1-18:0, 2-18:1) transport, cell envelope-ER membrane
   1-phosphatidyl-1D-myo-inositol 4-phosphate (1-18:0, 2-18:1) [cell envelope] ⇌ 1-phosphatidyl-1D-myo-inositol 4-phosphate (1-18:0, 2-18:1) [endoplasmic reticulum membrane]

42. 1-phosphatidyl-1D-myo-inositol 4-phosphate (1-18:1, 2-18:1) transport, cell envelope-ER membrane
   1-phosphatidyl-1D-myo-inositol 4-phosphate (1-18:1, 2-18:1) [cell envelope] ⇌ 1-phosphatidyl-1D-myo-inositol 4-phosphate (1-18:1, 2-18:1) [endoplasmic reticulum membrane]

43. 1-phosphatidyl-1D-myo-inositol 4,5-bisphosphate (1-16:0, 2-16:1) transport, cell envelope-ER membrane
   1-phosphatidyl-1D-myo-inositol 4,5-bisphosphate (1-16:0, 2-16:1) [cell envelope] ⇌ 1-phosphatidyl-1D-myo-inositol 4,5-bisphosphate (1-16:0, 2-16:1) [endoplasmic reticulum membrane]

44. 1-phosphatidyl-1D-myo-inositol 4,5-bisphosphate (1-16:1, 2-16:1) transport, cell envelope-ER membrane
   1-phosphatidyl-1D-myo-inositol 4,5-bisphosphate (1-16:1, 2-16:1) [cell envelope] ⇌ 1-phosphatidyl-1D-myo-inositol 4,5-bisphosphate (1-16:1, 2-16:1) [endoplasmic reticulum membrane]

45. 1-phosphatidyl-1D-myo-inositol 4,5-bisphosphate (1-18:0, 2-16:1) transport, cell envelope-ER membrane
   1-phosphatidyl-1D-myo-inositol 4,5-bisphosphate (1-18:0, 2-16:1) [cell envelope] ⇌ 1-phosphatidyl-1D-myo-inositol 4,5-bisphosphate (1-18:0, 2-16:1) [endoplasmic reticulum membrane]

46. 1-phosphatidyl-1D-myo-inositol 4,5-bisphosphate (1-18:1, 2-16:1) transport, cell envelope-ER membrane
   1-phosphatidyl-1D-myo-inositol 4,5-bisphosphate (1-18:1, 2-16:1) [cell envelope] ⇌ 1-phosphatidyl-1D-myo-inositol 4,5-bisphosphate (1-18:1, 2-16:1) [endoplasmic reticulum membrane]

47. 1-phosphatidyl-1D-myo-inositol 4,5-bisphosphate (1-16:0, 2-18:1) transport, cell envelope-ER membrane
   1-phosphatidyl-1D-myo-inositol 4,5-bisphosphate (1-16:0, 2-18:1) [cell envelope] ⇌ 1-phosphatidyl-1D-myo-inositol 4,5-bisphosphate (1-16:0, 2-18:1) [endoplasmic reticulum membrane]

48. 1-phosphatidyl-1D-myo-inositol 4,5-bisphosphate (1-16:1, 2-18:1) transport, cell envelope-ER membrane
   1-phosphatidyl-1D-myo-inositol 4,5-bisphosphate (1-16:1, 2-18:1) [cell envelope] ⇌ 1-phosphatidyl-1D-myo-inositol 4,5-bisphosphate (1-16:1, 2-18:1) [endoplasmic reticulum membrane]

49. 1-phosphatidyl-1D-myo-inositol 4,5-bisphosphate (1-18:0, 2-18:1) transport, cell envelope-ER membrane
   1-phosphatidyl-1D-myo-inositol 4,5-bisphosphate (1-18:0, 2-18:1) [cell envelope] ⇌ 1-phosphatidyl-1D-myo-inositol 4,5-bisphosphate (1-18:0, 2-18:1) [endoplasmic reticulum membrane]

50. 1-phosphatidyl-1D-myo-inositol 4,5-bisphosphate (1-18:1, 2-18:1) transport, cell envelope-ER membrane
   1-phosphatidyl-1D-myo-inositol 4,5-bisphosphate (1-18:1, 2-18:1) [cell envelope] ⇌ 1-phosphatidyl-1D-myo-inositol 4,5-bisphosphate (1-18:1, 2-18:1) [endoplasmic reticulum membrane]

51. zymosteryl palmitoleate transport, ER membrane-cell envelope
   zymosteryl palmitoleate [endoplasmic reticulum membrane] ⇌ zymosteryl palmitoleate [cell envelope]

52. zymosteryl oleate transport, ER membrane-cell envelope
   zymosteryl oleate [endoplasmic reticulum membrane] ⇌ zymosteryl oleate [cell envelope]

Subsystem: Transport [ce, erm]